Pathway: Viral life cycle - HIV-1 - Burkholderia cenocepacia DDS 22E-1
KEGG pathway bcen03250
Organism: Burkholderia cenocepacia DDS 22E-1 (Prokaryotes > Bacteria > Betaproteobacteria > Burkholderia)
Genes are placed on KEGG's reference pathway by orthology. The organism may not use every step.
Class: Genetic Information Processing > Information processing in viruses

Genes
  DM39_2156: cyclophilin type peptidyl-prolyl cis-trans isomerase/CLD family protein [K03767; EC 5.2.1.8]
